Path2Models BMID000000142550: Chloroalkane and chloroalkene degradation
Organism: Lactobacillus rhamnosus ATCC 8530
3 reactions and 3 genes.
The model assigns no subsystems; reactions are grouped by the KEGG pathway of their KEGG reaction, so a group may be only a fragment of its pathway. Arrows are two-way because the pipeline did not curate directions.

1. trans-3-Chloro-2-propene-1-ol:NAD+ oxidoreductase, EC 1.1.1.1
   H(+) + NADH(2-) + trans-3-Chloroallyl aldehyde <=> 3-chloroprop-2-en-1-ol + NAD(+)  (intracellular)
   Genes: LRHK_753

2. cis-3-chloro-2-propene-1-ol:NAD+ oxidoreductase, EC 1.1.1.1
   H(+) + NADH(2-) + cis-3-Chloroallyl aldehyde <=> cis-3-chloroprop-2-en-1-ol + NAD(+)  (intracellular)
   Genes: LRHK_753

3. Chloroacetic acid halidohydrolase, EC 3.8.1.10, 3.8.1.2, 3.8.1.3, 3.8.1.9
   H(+) + glycolate + Cl(-) <=> chloroacetate + H2O  (intracellular)
   Genes: LRHK_233 or LRHK_797